KBase model GCF_000196175.1: Lipopolysaccharide Biosynthesis / Recycling
Organism: Bdellovibrio bacteriovorus HD100
10 reactions.
The model file names no subsystems; reactions are grouped by the subsystem or pathway that their identifiers have in BiGG, VMH, KEGG or MetaCyc, so a group may be only a fragment of its pathway.

- ATP + heptosyl-heptosyl-kdo2-lipidA -> ADP + 4 H+ + phospho-heptosyl-heptosyl-kdo2-lipidA in the cytosol. LPS heptose kinase I (LPS core synthesis), no gene assigned.
- ADP-L-glycero-D-manno-heptose + phospho-heptosyl-heptosyl-kdo2-lipidA -> ADP + heptosyl-phospho-heptosyl-heptosyl-kdo2-lipidA in the cytosol. heptosyltransferase III (LPS core synthesis), no gene assigned.
- ATP + heptosyl-phospho-heptosyl-heptosyl-kdo2-lipidA -> ADP + H+ + phospho-heptosyl-phospho-heptosyl-heptosyl-kdo2-lipidA in the cytosol. LPS heptose kinase II (LPS core synthesis), no gene assigned.
- CMP-KDO + phospho-heptosyl-phospho-heptosyl-heptosyl-kdo2-lipidA -> CMP + H+ + kdo-phospho-heptosyl-phospho-heptosyl-heptosyl-kdo2-lipidA in the cytosol. 3-deoxy-D-manno-octulosonic acid transferase III (LPS core biosynthesis), no gene assigned.
- 4 H+ + dTDP-rhamnose + kdo-phospho-heptosyl-phospho-heptosyl-heptosyl-kdo2-lipidA -> dTDP + inner core oligosaccharide lipid A in the cytosol. rhamnosyltransferase I (LPS core biosynthesis), no gene assigned.
- UDP-glucose + inner core oligosaccharide lipid A -> UDP + 4 H+ + glucosyl-inner core oligosaccharide lipid A in the cytosol. glucosyltransferase I (LPS core synthesis), no gene assigned.
- UDP-glucose + glucosyl-inner core oligosaccharide lipid A -> UDP + galactosyl-glucosyl-inner core oligosaccharide lipid A in the cytosol. galactosyltransferase I (LPS core synthesis), no gene assigned.
- UDP-glucose + galactosyl-glucosyl-inner core oligosaccharide lipid A -> UDP + glucosyl-galactosyl-glucosyl-inner core oligosaccharide lipid A in the cytosol. glucosyltransferase II (LPS core synthesis), no gene assigned.
- UDP-glucose + glucosyl-galactosyl-glucosyl-inner core oligosaccharide lipid A -> UDP + glucosyl-glucosyl-galactosyl-glucosyl-inner core oligosaccharide lipid A in the cytosol. glucosyltransferase III (LPS core synthesis), no gene assigned.
- ADP-L-glycero-D-manno-heptose + glucosyl-glucosyl-galactosyl-glucosyl-inner core oligosaccharide lipid A -> ADP + core oligosaccharide lipid A in the cytosol. heptosyltransferase IV (LPS core synthesis), no gene assigned.